One subsystem of Model Exported from COBRA Toolbox (emilpaulitz/PCM), a genome-scale metabolic model of an organism or community that the file does not name: 21 reactions and 5 genes.

1. 2-Formamido-5-phospo-ribosyl acetamide cyclo-ligase, EC 6.3.3.1
   Adenosine 5-triphosphate + 5-phosphoribosyl-N-formyl glycineamidine + 2.3798 prot_G00809 => Adenosine 5-diphosphate + Orthophosphate + H+, proton + 5-Aminoimidazole ribonucleotide  (chloroplast)
   Genes: ATBay_0_3G50840

2. thiamin diphosphate phosphohydrolase (reversible), EC 3.6.1.15
   Orthophosphate + H+, proton + Thiamin monophosphate + 0.447825 prot_standard => H2O, water + ThPP, Thiamine pyrophosphate  (chloroplast)
   Note: Enzyme unknown. Rxn required for thiamine metabolism

3. thiamin diphosphate phosphohydrolase, EC 3.6.1.15
   H2O, water + ThPP, Thiamine pyrophosphate + 0.447825 prot_standard => Orthophosphate + H+, proton + Thiamin monophosphate  (chloroplast)
   Note: Enzyme unknown. Rxn required for thiamine metabolism

4. 2-methyl-4-amino-5-hydroxymethylpyrimidine-diphosphate:4-methyl-5-(2-phosphoethyl)-thiazole 2-methyl-4-aminopyridine-5-methenyltransferase, EC 2.5.1.3
   H+, proton + 4-Methyl-5-(2-phosphooxyethyl)thiazole + 4-Amino-5-hydroxymethyl-2-methylpyrimidine diphosphate + 3.98039 prot_Q5M731 => Diphosphate, Pyrophosphate + Thiamin monophosphate  (chloroplast)
   Genes: At1g22940
   Note: Imported from aragem model, gpr from Uniprot

5. 2-methyl-4-amino-5-hydroxymethylpyrimidine-diphosphate:2-(2-carboxy-4-methylthiazol-5-yl)ethyl phosphate 2-methyl-4-aminopyrimidine-5-methenyltransferase (reversible), EC 2.5.1.3
   Diphosphate, Pyrophosphate + H+, proton + Thiamin monophosphate + CO2, carbon dioxide + 3.98039 prot_Q5M731 => 4-Amino-5-hydroxymethyl-2-methylpyrimidine diphosphate + 2-(2-Carboxy-4-methylthiazol-5-yl)ethyl phosphate  (chloroplast)
   Genes: At1g22940

6. 2-methyl-4-amino-5-hydroxymethylpyrimidine-diphosphate:2-(2-carboxy-4-methylthiazol-5-yl)ethyl phosphate 2-methyl-4-aminopyrimidine-5-methenyltransferase, EC 2.5.1.3
   4-Amino-5-hydroxymethyl-2-methylpyrimidine diphosphate + 2-(2-Carboxy-4-methylthiazol-5-yl)ethyl phosphate + 3.98039 prot_Q5M731 => Diphosphate, Pyrophosphate + H+, proton + Thiamin monophosphate + CO2, carbon dioxide  (chloroplast)
   Genes: At1g22940

7. ATP:4-amino-5-hydroxymethyl-2-methylpyrimidine 5-phosphotransferase, EC 2.7.1.49
   Adenosine 5-triphosphate + H+, proton + 4-Amino-5-hydroxymethyl-2-methylpyrimidine + 344.525 prot_Q5M731 => Adenosine 5-diphosphate + 4-Amino-2-methyl-5-(phosphooxymethyl)pyrimidine  (chloroplast)
   Genes: At1g22940
   Note: Imported from aragem model, gpr from Uniprot

8. 5-amino-1-(5-phospho-D-ribosyl)imidazole formate-lyase (decarboxylating, 4-amino-2-methyl-5-phosphomethylpyrimidine-forming) (reversible), EC 4.1.99.17
   Formate + L-Methionine + H+, proton + CO + 4-Amino-2-methyl-5-(phosphooxymethyl)pyrimidine + 5'-Deoxyadenosine + 0.991049 prot_O82392 => 5-Aminoimidazole ribonucleotide + S-Adenosylmethionine  (chloroplast)
   Genes: At2g29630

9. 5-amino-1-(5-phospho-D-ribosyl)imidazole formate-lyase (decarboxylating, 4-amino-2-methyl-5-phosphomethylpyrimidine-forming), EC 4.1.99.17
   5-Aminoimidazole ribonucleotide + S-Adenosylmethionine + 1.45132 prot_O82392 => Formate + L-Methionine + H+, proton + CO + 4-Amino-2-methyl-5-(phosphooxymethyl)pyrimidine + 5'-Deoxyadenosine  (chloroplast)
   Genes: At2g29630

10. NAD+:glycine ADP-D-ribosyltransferase (dehydroalanine-producing), EC 2.4.2.60
   Glycine + H+, proton + [Protein]-L-cysteine + NAD+ + 1.22095 prot_Q38814 => 3 H2O, water + Nicotinamide + ADP-5-ethyl-4-methylthiazole-2-carboxylate + [Protein]-dehydroalanine  (chloroplast)
   Genes: At5g54770

11. thiamin hydrolase, EC 3.5.99.2
   H2O, water + Thiamine + 0.447825 prot_standard => H+, proton + 4-Amino-5-hydroxymethyl-2-methylpyrimidine + 5-(2-Hydroxyethyl)-4-methylthiazole  (chloroplast)
   Note: Evidence and GPR from Uniprot or BRENDA

12. (reversible)
   Adenosine 5-monophosphate + 2 H+, proton + 2-(2-Carboxy-4-methylthiazol-5-yl)ethyl phosphate + 0.730471 prot_Q38814 => H2O, water + ADP-5-ethyl-4-methylthiazole-2-carboxylate  (chloroplast)
   Genes: At5g54770

13. thiamin monophosphate phosphohydrolase, EC 3.1.3.1, 3.1.3.100, 3.1.3.2
   H2O, water + Thiamin monophosphate + 0.447825 prot_standard => Orthophosphate + Thiamine  (chloroplast)
   Note: Imported from aragem model, gpr from Uniprot

14. ATP:thiamine diphosphotransferase, EC 2.7.6.2
   Adenosine 5-triphosphate + Thiamine + 0.447825 prot_standard => Adenosine 5-monophosphate + ThPP, Thiamine pyrophosphate + H+, proton  (chloroplast)
   Note: Evidence and GPR from Uniprot or BRENDA

15. unknown reaction; added to make thiamine phostphate biosynthesis possible
   H+, proton + [Protein]-dehydroalanine + Hydrosulfide + 0.447825 prot_standard => [Protein]-L-cysteine  (chloroplast)

16. R10711
   H2O, water + ADP-5-ethyl-4-methylthiazole-2-carboxylate + 1.21148 prot_Q38814 => Adenosine 5-monophosphate + 2 H+, proton + 2-(2-Carboxy-4-methylthiazol-5-yl)ethyl phosphate  (chloroplast)
   Genes: At5g54770

17. ATP:4-methyl-5-(2-hydroxyethyl)thiazole 2-phosphotransferase, EC 2.7.1.50
   Adenosine 5-triphosphate + 5-(2-Hydroxyethyl)-4-methylthiazole + 0.447825 prot_standard => Adenosine 5-diphosphate + H+, proton + 4-Methyl-5-(2-phosphooxyethyl)thiazole  (chloroplast)
   Note: Evidence and GPR from Uniprot or BRENDA

18. ATP:4-amino-2-methyl-5-phosphomethylpyrimidine phosphotransferase, EC 2.7.4.7
   Adenosine 5-triphosphate + 4-Amino-2-methyl-5-(phosphooxymethyl)pyrimidine + 0.447825 prot_standard => Adenosine 5-diphosphate + 2 H+, proton + 4-Amino-5-hydroxymethyl-2-methylpyrimidine diphosphate  (chloroplast)
   Note: Imported from aragem model, gpr from Uniprot

19. ATP:thiamin-phosphate phosphotransferase, EC 2.7.4.16
   Adenosine 5-triphosphate + Thiamin monophosphate + 0.447825 prot_standard => Adenosine 5-diphosphate + ThPP, Thiamine pyrophosphate  (chloroplast)
   Note: Evidence and GPR from Uniprot or BRENDA

20. L-cysteine:[enzyme]-cysteine sulfurtransferase, EC 2.8.1.7
   Cysteine + [Enzyme]-cysteine + 0.779852 prot_G00266 => L-Alanine + [Enzyme]-S-sulfanylcysteine  (chloroplast)
   Genes: ATBay_0_1G17400

21. L-cysteine:[enzyme]-cysteine sulfurtransferase (reversible), EC 2.8.1.7
   L-Alanine + [Enzyme]-S-sulfanylcysteine + 0.779852 prot_G00266 => Cysteine + [Enzyme]-cysteine  (chloroplast)
   Genes: ATBay_0_1G17400

Genes: ATBay_0_3G50840, At1g22940, At2g29630, ATBay_0_1G17400, At5g54770

Subsystem: Thiamine metabolism